Pathway: Shigellosis - Yersinia pestis PBM19
KEGG pathway ypw05131
Organism: Yersinia pestis PBM19 (Prokaryotes > Bacteria > Enterobacteria > Yersinia)
The steps and any description are KEGG's general ones. This genome's genes are matched to them by orthology.
Class: Human Diseases > Infectious disease: bacterial

Shigellosis, or bacillary dysentery, is an intestinal infection caused by Shigella, a genus of enterobacteria. Shigella are potential food-borne pathogens that are capable of colonizing the intestinal epithelium by exploiting epithelial-cell functions and circumventing the host innate immune response. During basolateral entry into the host-cell cytoplasm, Shigella deliver a subset of effectors into the host cells through the type III secretion system. The effectors induce membrane ruffling through the stimulation of the Rac1-WAVE-Arp2/3 pathway, enabling bacterial entry into the epithelial cells. During multiplication within the cells, Shigella secrete another subset of effectors. VirG induces actin polymerization at one pole of the bacteria, allowing the bacteria to spread intracellularly and to infect adjacent cells. OspF, OspG and IpaH(9.8) downregulate the production of proinflammatory cytokines such as IL-8, helping bacteria circumvent the innate immune response.

Genes:
  CH59_1123: hypothetical protein [K02406]
  CH59_1124: hypothetical protein [K02406]
  CH59_1125: hypothetical protein [K02406]
  CH59_3324: hypothetical protein [K02406]
  eprI (CH59_1602): type III secretion apparatus needle protein [K03221]
  eprI (CH59_4403): type III secretion apparatus needle protein [K03221]
  CH59_124: fimbrial family protein [K07345]
  CH59_127: fimbrial family protein [K07345]
  CH59_1820: putative fimbrial protein [K07345]
  CH59_3129: fimbrial family protein [K07345]
  CH59_3717: fimbrial family protein [K07345]
